One subsystem of Koduru2022 - Lactobacillus plantarum WCFS1  (mifne/co-cultivation-metabolic-atlas), a genome-scale metabolic model of Lactiplantibacillus plantarum WCFS1: 147 reactions.

1. biomass equation LPL specific
   1.4 capsular polysaccharide linkage unit, LPL specific + 0.000617 DNA, LPL specific + 0.00013 lipoteichoic acid (n=25, LPL specific) + 1e-05 moldybdopterin guanine dinucleotide + 0.00243 L. plantarum-specific protein composition for biomass version 6.0 + 0.002784 RNA, LPL specific + 0.01378 ribitol teichoic acid (n=25) with glucose substitutions + 27.2 ATP + 1e-05 Biotin + 1.8e-05 Cardiolipin (LPL specific) + 0.0002 CoA + 27.2 H2O + 0.000164 1-lysyl-phosphatidyl glycerol (LPL specific) + 0.0002 NAD+ + 0.1462 peptido_LME + 0.000625 Phospatidylglycerol (LPL specific) + 1e-06 Pyridoxal 5-phosphate + 1e-05 5,6,7,8-Tetrahydrofolate + 1e-05 Thiamine diphosphate + 0.0002 Undecaprenyl diphosphate -> 27.2 ADP + 27.2 H+ + 27.2 Phosphate  (cytoplasm)

Boundary reactions, extracellular, leaves the system: (2-Aminoethyl)phosphonate; L-2-hydroxyisocaproate; 2-methyl butanoic acid; 2-Methylbutanal; 2-methylbutanol; 2-methylpropanoic acid; 2-methylpropanal; 2-methylpropanol; (R)-3-(4-Hydroxyphenyl)lactate; 3-methylbutanoic acid; 3-methylbutanal; 3-methylbutanol; 4-Aminobutanoate; 4-Aminobenzoate; Acetate; Acetaldehyde; N-Acetyl-D-galactosamine; N-Acetyl-D-glucosamine; (R)-Acetoin; Adenine; 2-Oxoglutarate; L-Arabinose; L Arabinitol; (R,R)-2,3-Butanediol; Benzaldehyde; cellobiose; Choline; Citrate; CO2; Cytosine; Cyanate; Deoxycytidine; Dihydroxyacetone; Diacetyl; Deoxyribose; Ethanol; Formate; D-Fructose; L-Fucose; Galactitol; D-Gluconate; Glycine betaine; Glycerol; Glycolate; Guanine; Histamine; Hypoxanthine; imidazole lactate; Indolelactate; Inosine; D-Lactate; L-Lactate; Lactose; L-Malate; Maltose; D-Mannose; Melibiose; Methional; Mn2+; D-Mannitol; Sodium; Nitrite; O2; Orotate; Phenylacetaldehyde; Phenylethyl alcohol; Phenol; Phenyl lactate; Putrescine; Pyruvate; D-Ribose; D-Sorbitol; Spermidine; Succinate; Sucrose; Thymidine; Trehalose; Uracil; Xanthine; D-Methionine; L-Rhamnose; Raffinose; Magnesium; Propionate (n-C3:0); D-Xylose; Chtn c; Hydrogen peroxide; Stachyose; Galactosylglycerol; 1 alpha D Galactosyl myo inositol; Epimelibiose; N-Acetylmuramate; Starch; Kestose (2 fru, 1 glc inulin-type fructo-oligosaccharide); D-Galactose; D-Alanine; Methanethiol; Glycolaldehyde; Diphosphate; D-Serine; Glycerol 3-phosphate; Bicarbonate; Mannotriose (beta-1,4); NMN; Iron (Fe3+); D-Glucosamine; D-Aspartate.

Boundary reactions, extracellular, both ways: D-Glucose; H+; H2O; Ammonium; Nitrate; Phosphate; Sulfite; Sulfate; L-Alanine; L-Arginine; L-Asparagine; L-Aspartate; L-Cysteine; L-Glutamine; L-Glutamate; Glycine; L-Histidine; L-Isoleucine; L-Leucine; L-Lysine; L-Methionine; L-Phenylalanine; L-Proline; L-Serine; L-Threonine; L-Tryptophan; L-Tyrosine; L-Valine; Biotin; Folate; Nicotinate; (R)-Pantothenate; Pyridoxamine; Pyridoxine; Riboflavin; Thiamin; Zinc; Fe2+.

Boundary reactions, cytoplasm, leaves the system: 4,5-dihydroxy-2,3-pentanedione.

Subsystem: Exchange